sbicolor_3.1.1 (samseaver/RNASeq_Enzyme_Abundance): Glucosinolate biosynthesis
Organism: an organism or community that the file does not name
12 reactions and 4 genes.
The model file names no subsystems; reactions are grouped by the subsystem or pathway that their identifiers have in BiGG, VMH, KEGG or MetaCyc, so a group may be only a fragment of its pathway.

- H2O + Acetyl-CoA + 4-methylthio 2-oxobutyrate -> CoA + H+ + 2-(2'-Methylthio)ethylmalate in the stroma. acetyl-CoA:4-methylthio-2-oxobutanoate C-acetyltransferase(thioester-hydrolysing, carboxymethyl-forming) (EC 2.3.3.-), encoded by Sobic.008G012400 or Sobic.005G030100.
- 2-(2'-Methylthio)ethylmalate <-> 3-(2'-Methylthio)ethylmalate in the stroma. 2-(2'-methylthio)ethylmalate hydroxymutase (EC 5.4.4.-), encoded by Sobic.004G023900 or Sobic.004G296800.
- H2O + Acetyl-CoA + 9-Methylthio-2-nonanoic acid -> CoA + H+ + 2-(7'-Methylthio)heptylmalate in the stroma. acetyl-CoA:9-methylthio-2-oxononanoate C-acetyltransferase(thioester-hydrolysing, carboxymethyl-forming) (EC 2.3.3.-), encoded by Sobic.008G012400 or Sobic.005G030100.
- 2-(7'-Methylthio)heptylmalate <-> 3-(7'-Methylthio)heptylmalate in the stroma. 2-(3'-methylthio)heptylmalate hydroxymutase (EC 5.4.4.-), encoded by Sobic.004G023900 or Sobic.004G296800.
- H2O + Acetyl-CoA + 2-Oxo-5-methylthiopentanoic acid -> CoA + H+ + 2-(3'-Methylthio)propylmalate in the stroma. acetyl-CoA:5-methylthio-2-oxopentanoate C-acetyltransferase(thioester-hydrolysing, carboxymethyl-forming) (EC 2.3.3.-, 2.3.3.17), encoded by Sobic.008G012400 or Sobic.005G030100.
- 2-(3'-Methylthio)propylmalate <-> 3-(3'-Methylthio)propylmalate in the stroma. 2-(3'-methylthio)propylmalate hydroxymutase (EC 5.4.4.-), encoded by Sobic.004G023900 or Sobic.004G296800.
- H2O + Acetyl-CoA + 2-Oxo-7-methylthioheptanoic acid -> CoA + H+ + 2-(5'-Methylthio)pentylmalate in the stroma. acetyl-CoA:7-methylthio-2-oxoheptanoate C-acetyltransferase(thioester-hydrolysing, carboxymethyl-forming) (EC 2.3.3.-), encoded by Sobic.008G012400 or Sobic.005G030100.
- 2-(5'-Methylthio)pentylmalate <-> 3-(5'-Methylthio)pentylmalate in the stroma. 2-(3'-methylthio)pentylmalate hydroxymutase (EC 5.4.4.-), encoded by Sobic.004G023900 or Sobic.004G296800.
- H2O + Acetyl-CoA + 2-Oxo-6-methylthiohexanoic acid -> CoA + H+ + 2-(4'-Methylthio)butylmalate in the stroma. acetyl-CoA:6-methylthio-2-oxohexanoate C-acetyltransferase(thioester-hydrolysing, carboxymethyl-forming) (EC 2.3.3.-), encoded by Sobic.008G012400 or Sobic.005G030100.
- 2-(4'-Methylthio)butylmalate <-> 3-(4'-Methylthio)butylmalate in the stroma. 2-(3'-methylthio)butylmalate hydroxymutase (EC 5.4.4.-), encoded by Sobic.004G023900 or Sobic.004G296800.
- H2O + Acetyl-CoA + 8-Methylthio-2-octanoic acid -> CoA + H+ + 2-(6'-Methylthio)hexylmalate in the stroma. acetyl-CoA:8-methylthio-2-oxooctanoate C-acetyltransferase(thioester-hydrolysing, carboxymethyl-forming) (EC 2.3.3.-), encoded by Sobic.008G012400 or Sobic.005G030100.
- 2-(6'-Methylthio)hexylmalate <-> 3-(6'-Methylthio)hexylmalate in the stroma. 2-(3'-methylthio)hexylmalate hydroxymutase (EC 5.4.4.-), encoded by Sobic.004G023900 or Sobic.004G296800.